Vitamin B2 metabolism in Escherichia coli P0302308 3
Subsystem of AGORA2 Escherichia coli P0302308 3, a genome-scale metabolic model of Escherichia coli P0302308 3, version 2.01. It holds 14 reactions and 13 genes.

1. 3,4-Dihydroxy-2-butanone-4-phosphate synthase (DB4PS), EC 4.1.99.12
   D-ribulose 5-phosphate(2-) -> 3,4-dihydroxy-2-butanone 4-phosphate + Formate + proton  (cytosol)
   Genes: 1116155.3.3683_6.peg
   MetaNetX MNXR26412

2. riboflavin synthase (RBFSa), EC 2.5.1.9
   4-(1-D-Ribitylamino)-5-aminouracil + 3,4-dihydroxy-2-butanone 4-phosphate -> 6,7-Dimethyl-8-(1-D-ribityl)lumazine + 2 Water + hydrogenphosphate  (cytosol)
   Genes: 1116155.3.729_8.peg
   MetaNetX MNXR82301

3. riboflavin synthase (RBFSb), EC 2.5.1.9
   2 6,7-Dimethyl-8-(1-D-ribityl)lumazine -> 4-(1-D-Ribitylamino)-5-aminouracil + Riboflavin  (cytosol)
   Genes: 1116155.3.2287_10.peg
   MetaNetX MNXR84099

4. Riboflavin Kinase (RBFK), EC 2.7.1.26
   ATP + Riboflavin -> ADP + FMN + proton  (cytosol)
   Genes: 1116155.3.275_19_17.peg
   KEGG R00549; MetaNetX MNXR103429

5. FMN Adenylyltransferase (FMNAT), EC 2.7.7.2
   ATP + FMN + proton -> Flavin adenine dinucleotide oxidized + Diphosphate  (cytosol)
   Genes: 1116155.3.275_19_17.peg
   Rhea 17240; KEGG R00161; MetaNetX MNXR95501

6. FMN reductase (FMNRx), EC 1.5.1.29
   FMN + proton + Nicotinamide adenine dinucleotide - reduced -> Reduced FMN + Nicotinamide adenine dinucleotide  (cytosol)
   Genes: ECP03023083_RS07450
   MetaNetX MNXR69003

7. diaminohydroxyphosphoribosylaminopryrimidine deaminase (25drapp) (DHPPDA2), EC 3.5.4.26
   2,5-Diamino-6-(ribosylamino)-4-(3H)-pyrimidinone 5-phosphate + Water + proton -> 5-Amino-6-(5-phosphoribosylamino)uracil + Ammonium  (cytosol)
   Genes: 1116155.3.728_2_5.peg

8. 5-amino-6-(5-phosphoribosylamino)uracil reductase (APRAUR), EC 1.1.1.193
   5-Amino-6-(5-phosphoribosylamino)uracil + proton + Nicotinamide adenine dinucleotide phosphate - reduced -> 5-Amino-6-(5-phosphoribitylamino)uracil + Nicotinamide adenine dinucleotide phosphate  (cytosol)
   Genes: 1116155.3.728_2_5.peg
   MetaNetX MNXR745

9. pyrimidine phosphatase (PMDPHT), EC 3.1.3.-
   5-Amino-6-(5-phosphoribitylamino)uracil + Water -> 4-(1-D-Ribitylamino)-5-aminouracil + hydrogenphosphate  (cytosol)
   MetaNetX MNXR4352

10. Ferroxidase (FERO), EC 1.16.3.1
   4 Fe2+ + 4 proton + O2 -> 4 Fe3+ + 2 Water  (cytosol)
   Genes: ECP03023083_RS05990
   MetaNetX MNXR2250

11. GTP cyclohydrolase II (GTPCII), EC 3.5.4.25
   GTP + 3 Water -> 2,5-Diamino-6-hydroxy-4-(5-phosphoribosylamino)-pyrimidine + Formate + 2 proton + Diphosphate  (cytosol)
   Genes: 1116155.3.1785.peg
   MetaNetX MNXR2835

12. diaminohydroxyphosphoribosylaminopyrimidine deaminase (DHPPDA), EC 3.5.4.26
   2,5-Diamino-6-hydroxy-4-(5-phosphoribosylamino)-pyrimidine + Water + proton -> 5-Amino-6-(5-phosphoribosylamino)uracil + Ammonium  (cytosol)
   Genes: ECP03023083_RS03745 and ECP03023083_RS03745
   MetaNetX MNXR82287

13. GTP diphosphokinase (GTPDPK), EC 2.7.6.5
   ATP + GTP -> AMP + Guanosine 3-diphosphate 5-triphosphate + proton  (cytosol)
   Genes: ECP03023083_RS16835 or ECP03023083_RS21610
   MetaNetX MNXR69192

14. 5-Nucleotidase (dTMP) (NTD5_a), EC 3.1.3.35, 3.1.3.5, 3.1.3.89
   Water + NMN -> hydrogenphosphate + N-Ribosylnicotinamide  (cytosol)
   Genes: ECP03023083_RS04095 or ECP03023083_RS24030
   MetaNetX MNXR15016